Published model iMM904: Histidine metabolism
Organism: Saccharomyces cerevisiae S288C
11 reactions and 13 genes.
The model file names no subsystems; reactions are grouped by the subsystem or pathway that their identifiers have in BiGG, VMH, KEGG or MetaCyc, so a group may be only a fragment of its pathway.

1. Allantoate amidinohydrolase reversible, EC 3.5.3.4
   Allantoate + H2O <=> Ureidoglycolate + Urea  (cytosol)
   Genes: DAL2

2. Imidazole glycerol 3 phosphate synthase, EC 2.4.2.-, 4.1.3.-, 4.3.2.
   L Glutamine + 5 5 phospho 1 deoxyribulos 1 ylamino methylideneamino 1 5 phosphoribosyl imidazole 4 carboxamide => 5 Amino 1 5 Phospho D ribosyl imidazole 4 carboxamide + D erythro 1 Imidazol 4 yl glycerol 3 phosphate + L Glutamate + H  (cytosol)
   Genes: HIS7

3. imidazoleglycerol phosphate dehydratase, EC 4.2.1.19
   D erythro 1 Imidazol 4 yl glycerol 3 phosphate => H2O + 3 Imidazol 4 yl 2 oxopropyl phosphate  (cytosol)
   Genes: HIS3

4. histidinol phosphate transaminase, EC 2.6.1.9
   L Glutamate + 3 Imidazol 4 yl 2 oxopropyl phosphate => 2 Oxoglutarate + L Histidinol phosphate  (cytosol)
   Genes: HIS5

5. histidinol phosphatase, EC 3.1.3.15
   H2O + L Histidinol phosphate => L Histidinol + Phosphate  (cytosol)
   Genes: HIS2

6. histidinol dehydrogenase, EC 1.1.1.23
   H2O + L Histidinol + 2 NAD+ => 3 H + L Histidine + 2 Nicotinamide adenine dinucleotide reduced  (cytosol)
   Genes: HIS4

7. hnRNP arginine N methyltransferase, EC 2.1.1.-
   S Adenosyl L methionine + L Histidine => N pai Methyl L histidine + S Adenosyl L homocysteine + H  (cytosol)
   Genes: HMT1

8. phosphoribosylpyrophosphate synthetase, EC 2.7.6.1
   ATP + alpha D Ribose 5 phosphate <=> AMP + H + 5 Phospho alpha D ribose 1 diphosphate  (cytosol)
   Genes: PRS2 or PRS5 or PRS4 or PRS3 or PRS1

9. ATP phosphoribosyltransferase, EC 2.4.2.17
   ATP + 5 Phospho alpha D ribose 1 diphosphate => Diphosphate + 1 5 Phosphoribosyl ATP  (cytosol)
   Genes: HIS1

10. phosphoribosyl ATP pyrophosphatase, EC 3.6.1.31
   H2O + 1 5 Phosphoribosyl ATP => H + Diphosphate + 1 5 Phosphoribosyl AMP  (cytosol)
   Genes: HIS4

11. phosphoribosyl AMP cyclohydrolase, EC 3.5.4.19
   H2O + 1 5 Phosphoribosyl AMP => 1 5 Phosphoribosyl 5 5 phosphoribosylamino methylideneaminoimidazole 4 carboxamide  (cytosol)
   Genes: HIS4